Cofactor and Prosthetic Group Metabolism in an organism or community that the file does not name
Subsystem of SRR9206141.asm1 (Gibbons-Lab/2021_microbiome_course_data), a genome-scale metabolic model of an organism or community that the file does not name. It holds 23 reactions and 27 genes.
The model file names no subsystems; reactions are grouped by the subsystem or pathway that their identifiers have in BiGG, VMH, KEGG or MetaCyc, so a group may be only a fragment of its pathway.

- 2-Amino-4-hydroxy-6-(erythro-1,2,3-trihydroxypropyl)dihydropteridine triphosphate + 3 H2O -> Dihydroneopterin + 2 H+ + 3 Phosphate in the cytosol. Alkaline phosphatase (Dihydroneopterin), encoded by k141_56_12.
- GTP + 3 H2O -> 2 5 Diamino 6 hydroxy 4 5 phosphoribosylamino pyrimidine + Formate + 2 H+ + Diphosphate in the cytosol. GTP cyclohydrolase II, encoded by k141_109_30.
- ATP + GTP -> AMP + Guanosine 3'-diphosphate 5'-triphosphate + H+ in the cytosol. ATP:GTP 3'-diphosphotransferase (EC 2.7.6.5), encoded by k141_81_9. Rhea 22088, 22089; KEGG R00429; MetaNetX MNXR100457.
- 6-hydroxymethyl dihydropterin + ATP -> 6-hydroxymethyl-dihydropterin pyrophosphate + AMP + H+ in the cytosol. 6-hydroxymethyl-dihydropterin pyrophosphokinase, encoded by k141_130_100.
- ATP + H+ + Lipoate -> Lipoyl-AMP + Diphosphate in the cytosol. Lipoate-ATP adenylate transferase, encoded by k141_64_26.
- ATP + R Mevalonate -> R 5 Phosphomevalonate + ADP + H+ in the cytosol. Mevalonate kinase (atp), encoded by k141_123_57.
- H2O + NMN -> Phosphate + N Ribosylnicotinamide in the cytosol. Nicotinamide ribonucleotide phosphohydrolase, encoded by k141_24_32.
- Phosphate + N Ribosylnicotinamide <-> Nicotinamide + Alpha-D-Ribose 1-phosphate + H+ in the cytosol. Purine-nucleoside phosphorylase, encoded by k141_85_22.
- Nicotinate D-ribonucleoside + Phosphate <-> Nicotinate + Alpha-D-Ribose 1-phosphate + H+ in the cytosol. Nucleotide phosphatase, encoded by k141_85_22.
- Beta-Alanine + ATP + (R)-Pantoate -> AMP + (R)-Pantothenate + Diphosphate + H+ in the cytosol. Pantothenate synthase, encoded by k141_142_33.
- D-4'-Phosphopantothenate + CTP + L-Cysteine -> N-((R)-4-Phosphopantothenoyl)-L-cysteine + CMP + Diphosphate + H+ in the cytosol. Phosphopantothenate-cysteine ligase, encoded by k141_77_6.
- ATP + Pyridoxal -> ADP + Pyridoxal 5'-phosphate + H+ in the cytosol. Pyridoxal kinase, encoded by k141_59_99.
- ATP + Riboflavin C17H20N4O6 -> ADP + FMN C17H19N4O9P + H+ in the cytosol. Riboflavin kinase, encoded by k141_83_26.
- ATP + FMN C17H19N4O9P + H+ -> Flavin adenine dinucleotide oxidized + Diphosphate in the cytosol. FMN adenylyltransferase, encoded by k141_83_26.
- 4-(1-D-Ribitylamino)-5-aminouracil + 3,4-dihydroxy-2-butanone 4-phosphate -> 6,7-Dimethyl-8-(1-D-ribityl)lumazine + 2 H2O + Phosphate in the cytosol. Riboflavin synthase, encoded by k141_142_12.
- Fe2+ + Staphyloferrin A <-> Iron bound extracellular staphyloferrin A in the extracellular space. Staphyloferrin A Mediated Iron Acquisition, encoded by k141_143_5.
- Fe2+ + Staphyloferrin B <-> Iron bound extracellular staphyloferrin B in the extracellular space. Staphyloferrin B Mediated Iron Acquisition, encoded by k141_143_5.
- 2 Superoxide anion + 2 H+ -> Hydrogen peroxide + O2 in the cytosol. Superoxide dismutase, encoded by k141_102_6.
- Hydrogen peroxide + Reduced thioredoxin -> 2 H2O + Oxidized thioredoxin in the cytosol. Hydrogen peroxide reductase (thioredoxin) (EC 1.11.1.15, 1.11.1.16), encoded by k141_112_14 or k141_129_20 or k141_138_172 or k141_1_71 or k141_28_19 or k141_54_93 or (k141_112_14 and k141_54_93) or (k141_129_20 and k141_136_28) or (k141_129_20 and k141_28_19) or (k141_136_28 and k141_1_71) or (k141_28_19 and k141_54_93) or (k141_129_20 and k141_28_19 and k141_54_93) or (k141_1_71 and k141_54_93 and k141_54_94). MetaNetX MNXR104815.
- ATP + Thiamin -> AMP + Thiamine diphosphate + H+ in the cytosol. Thiamine diphosphokinase, no gene assigned.
- GcvH N6-(lipoyl)lysine + Glycine + H+ -> CO2 + S-Aminomethyldihydrolipoylprotein (gcvH) in the cytosol. Glycine-cleavage complex, encoded by k141_24_56 and k141_38_83.
- S-Aminomethyldihydrolipoylprotein (gcvH) + 5,6,7,8-Tetrahydrofolate -> Dihydrolipolprotein (gcvH) + 5,10-Methylenetetrahydrofolate + Ammonium in the cytosol. Glycine cleavage complex, encoded by k141_24_56 and k141_85_41.
- Dihydrolipolprotein (gcvH) + Nicotinamide adenine dinucleotide <-> GcvH N6-(lipoyl)lysine + H+ + Nicotinamide adenine dinucleotide - reduced in the cytosol. Glycine-cleavage complex, encoded by k141_24_56 and k141_64_25.